One subsystem of AGORA2 Bacillus cereus BAG1X2 2, a genome-scale metabolic model of Bacillus cereus BAG1X2 2, version 2.01: 3 reactions and 20 genes.

1. Superoxide Dismutase, EC 1.15.1.1
   2 proton + 2 superoxide → Hydrogen peroxide + O2  (cytosol)
   Genes: (ICK_RS06260 or ICK_RS00285) or ICK_RS20115 or ICK_RS02885 or WP_016079888.1

2. hydrogen peroxide reductase (thioredoxin), EC 1.11.1.7
   Hydrogen peroxide + Reduced thioredoxin → 2 Water + Oxidized thioredoxin  (cytosol)
   Genes: ICK_RS25185 or WP_000448622.1 or ICK_RS23430 or ICK_RS16655 or WP_016083611.1 or ICK_RS02455 or ICK_RS20525 or ICK_RS16130 or ICK_RS04900 or WP_016082347.1

3. Hydrogen-Peroxide:Hydrogen-Peroxide Oxidoreductase Ec:1.11.1.6
   2 Hydrogen peroxide → 2 Water + O2  (cytosol)
   Genes: (ICK_RS12505 or WP_016082491.1 or WP_016081126.1 or ICK_RS03590 or ICK_RS21640) or (ICK_RS21640 or ICK_RS03590 or WP_016081126.1 or WP_016082491.1 or ICK_RS12505)

Subsystem: ROS detoxification